Citric acid cycle in Escherichia coli TW10722
Subsystem of AGORA2 Escherichia coli TW10722, a genome-scale metabolic model of Escherichia coli TW10722, version 2.01. It holds 25 reactions and 33 genes.

1. aconitase (half-reaction A, Citrate hydro-lyase), EC 4.2.1.3
   Citrate <-> cis-Aconitate + H2O  (cytosol)
   Genes: TW10722_RS0109475 or (TW10722_RS0117185 and TW10722_RS0117185)

2. aconitase (half-reaction B, Isocitrate hydro-lyase), EC 4.2.1.3
   cis-Aconitate + H2O <-> Isocitrate  (cytosol)
   Genes: TW10722_RS0109475 or (TW10722_RS0117185 and TW10722_RS0117185)

3. isocitrate dehydrogenase NAD irreversible
   Isocitrate + NAD+ -> 2-Oxoglutarate + CO2 + NADH  (cytosol)

4. 2-oxoglutarate dehydrogenase, EC 1.2.4.2
   2-Oxoglutarate + H+ + Thiamine diphosphate -> 3-Carboxy-1-hydroxypropyl-ThPP + CO2  (cytosol)
   Genes: 913090.3.1190_11.peg or 913090.3.1191_12.peg or 913090.3.1903_13.peg

5. 3-Carboxy-1-hydroxypropyl-ThPP:lipoamide, EC 1.2.4.2
   3-Carboxy-1-hydroxypropyl-ThPP + lipoamide <-> S-Succinyldihydrolipoamide + Thiamine diphosphate  (cytosol)
   Genes: 913090.3.1190_11.peg or 913090.3.1191_12.peg or 913090.3.1903_13.peg

6. Isocitrate Dehydrogenase (NADP), EC 1.1.1.42
   Isocitrate + NADP+ -> 2-Oxoglutarate + CO2 + NADPH  (cytosol)
   Genes: 913090.3.5465_7.peg

7. Isocitrate lyase, EC 4.1.3.1
   Isocitrate -> glyoxylate + Succinate  (cytosol)
   Genes: 913090.3.2624_41.peg

8. succinate dehydrogenase
   FAD + Succinate -> FADH2 + Fumarate  (cytosol)

9. fumarate reductase, EC 1.3.99.1
   Fumarate + Menaquinol 8 -> Menaquinone 8 + Succinate  (cytosol)
   Genes: 913090.3.960_24.peg or 913090.3.961_26.peg

10. Malate dehydrogenase (menaquinone 8 as acceptor), EC 1.1.5.4
   L-malate + Menaquinone 8 -> Menaquinol 8 + Oxaloacetate  (cytosol)
   Genes: 913090.3.389_40.peg

11. Malate Dehydrogenase, EC 1.1.1.299, 1.1.1.37
   L-malate + NAD+ <-> H+ + NADH + Oxaloacetate  (cytosol)
   Genes: 913090.3.1580_38.peg or 913090.3.4555_38.peg

12. Oxaloacetate synthase, reversible, EC 2.3.3.1, 2.3.3.3, 4.1.3.7
   Citrate + CoA + H+ <-> Acetyl-CoA + H2O + Oxaloacetate  (cytosol)
   Genes: 913090.3.1184.peg

13. phosphoenolpyruvate carboxykinase, EC 4.1.1.49
   ATP + Oxaloacetate -> ADP + CO2 + Phosphoenolpyruvate  (cytosol)

14. succinate dehydrogenase (irreversible) (menaquinone8)
   Menaquinone 8 + Succinate -> Fumarate + Menaquinol 8  (cytosol)
   Genes: 913090.3.1186_29.peg or 913090.3.1187_33.peg

15. fumarate reductase, EC 1.3.99.1
   2-Demethylmenaquinol 8 + Fumarate -> 2-Demethylmenaquinone 8 + Succinate  (cytosol)
   Genes: 913090.3.960_24.peg or 913090.3.961_26.peg

16. succinate dehydrogenase (irreversible), EC 1.3.5.2
   Ubiquinone-8 + Succinate -> Fumarate + Ubiquinol-8  (cytosol)
   Genes: 913090.3.1186_29.peg or 913090.3.1187_33.peg

17. fumarate reductase, EC 1.3.99.1
   Fumarate + Ubiquinol-8 -> Ubiquinone-8 + Succinate  (cytosol)

18. succinyl-CoA synthetase (ADP-forming), EC 6.2.1.5
   ATP + CoA + Succinate <-> ADP + phosphate + Succinyl-CoA  (cytosol)
   Genes: 913090.3.1192_21.peg or 913090.3.1193_20.peg

19. succinyl-CoA:enzyme N6-(dihydrolipoyl)lysine S-succinyltransferase, irreversible
   dihydrolipoamide + Succinyl-CoA -> S-Succinyldihydrolipoamide + CoA  (cytosol)
   Genes: 913090.3.1190_11.peg or 913090.3.1191_12.peg or 913090.3.1903_13.peg

20. Fumarase, EC 4.2.1.2
   Fumarate + H2O <-> L-malate  (cytosol)
   Genes: 913090.3.3351_34.peg or 913090.3.3352_36.peg or 913090.3.4145_34.peg or 913090.3.4848_36.peg

21. (S)-Malate:FAD oxidoreductase, irreversible
   FAD + L-malate -> FADH2 + Oxaloacetate  (cytosol)
   Genes: TW10722_RS0101885

22. Malate dehydrogenase (ubiquinone 8 as acceptor), EC 1.1.5.4
   L-malate + Ubiquinone-8 -> Oxaloacetate + Ubiquinol-8  (cytosol)
   Genes: 913090.3.389_40.peg

23. malic enzyme (NAD), EC 1.1.1.38
   L-malate + NAD+ -> CO2 + NADH + Pyruvate  (cytosol)
   Genes: TW10722_RS0108745

24. Citrate Lyase, EC 4.1.3.6
   Citrate -> Acetate + Oxaloacetate  (cytosol)
   Genes: TW10722_RS0105400 or TW10722_RS0105395 or TW10722_RS0105405

25. succinate dehyrdogenase, EC 1.3.99.1
   FADH2 + Ubiquinone-8 <-> FAD + Ubiquinol-8  (cytosol)
   Genes: ((TW10722_RS0105890 or TW10722_RS0104755) and (TW10722_RS0104500 or TW10722_RS0104750 or TW10722_RS0105885)) or TW10722_RS0105875 or TW10722_RS0105880